Cysteine and methionine metabolism in Sphingopyxis terrae subsp. terrae NBRC 15098
Subsystem of KBase model GCF_001610975.1, a genome-scale metabolic model of Sphingopyxis terrae subsp. terrae NBRC 15098. It holds 17 reactions and 20 genes.
The model file names no subsystems; reactions are grouped by the subsystem or pathway that their identifiers have in BiGG, VMH, KEGG or MetaCyc, so a group may be only a fragment of its pathway.

1. acetyl-CoA:L-serine O-acetyltransferase, EC 2.3.1.30
   Acetyl-CoA + L-Serine => CoA + O-Acetyl-L-serine  (cytosol)
   Genes: AOA14_RS13245

2. O3-acetyl-L-serine:hydrogen-sulfide 2-amino-2-carboxyethyltransferase, EC 2.5.1.47, 2.5.1.65
   H2S + O-Acetyl-L-serine => Acetate + L-Cysteine  (cytosol)
   Genes: AOA14_RS15025 and AOA14_RS01985

3. O-Acetyl-L-homoserine succinate-lyase (adding cysteine), EC 2.5.1.48
   L-Cysteine + O-Acetyl-L-homoserine <=> Acetate + H+ + Cystathionine  (cytosol)
   Genes: AOA14_RS12200

4. L-Cysteine hydrogen-sulfide-lyase (deaminating; pyruvate-forming), EC 4.1.99.1, 4.4.1.1, 4.4.1.28
   H2O + L-Cysteine => NH3 + Pyruvate + H+ + H2S  (cytosol)
   Genes: AOA14_RS08395 and AOA14_RS06380

5. O4-succinyl-L-homoserine:hydrogen sulfide S-(3-amino-3-carboxypropyl)transferase, EC 2.5.1.-, 2.5.1.48
   H2S + O-Succinyl-L-homoserine => Succinate + Homocysteine  (cytosol)
   Genes: AOA14_RS08260 and AOA14_RS16550 and AOA14_RS15695

6. 5-Methyltetrahydropteroyltri-L-glutamate:L-homocysteine S-methyltransferase, EC 2.1.1.14
   Homocysteine + 5-Methyltetrahydropteroyltri-L-glutamate <=> L-Methionine + Tetrahydropteroyltri-L-glutamate  (cytosol)
   Genes: AOA14_RS11070

7. ATP:L-methionine S-adenosyltransferase, EC 2.5.1.6
   H2O + ATP + L-Methionine => Phosphate + PPi + S-Adenosyl-L-methionine + H+  (cytosol)
   Genes: AOA14_RS09165

8. L-methionine:oxidized-thioredoxin S-oxidoreductase, EC 1.8.4.13, 1.8.4.14
   H2O + L-Methionine + trdox <=> L-Methionine S-oxide + trdrd  (cytosol)
   Genes: AOA14_RS05010 and AOA14_RS10095

9. O-acetyl-L-homoserine acetate-lyase (L-homocysteine forming)
   H2S2O3 + O-Acetyl-L-homoserine + trdrd => Acetate + H+ + Sulfite + Homocysteine + trdox  (cytosol)
   Genes: AOA14_RS16550 and AOA14_RS08260 and AOA14_RS15695

10. 5-Methyltetrahydrofolate:L-homocysteine S-methyltransferase, EC 2.1.1.13
   Homocysteine + 5-Methyltetrahydrofolate <=> L-Methionine + Tetrahydrofolate  (cytosol)
   Genes: AOA14_RS04700 and AOA14_RS04690

11. S-Adenosyl-L-homocysteine hydrolase, EC 3.3.1.1
   H2O + S-Adenosyl-homocysteine <=> Homocysteine + Adenosine  (cytosol)
   Genes: AOA14_RS02670

12. O-acetyl-L-homoserine:hydrogen sulfide S-(3-amino-3-carboxypropyl)transferase, EC 2.5.1.49, 4.2.99.10
   H2S + O-Acetyl-L-homoserine => Acetate + Homocysteine  (cytosol)
   Genes: AOA14_RS08260 and AOA14_RS16550 and AOA14_RS15695

13. Methylthioadenosine methylthioribohydrolase, EC 3.2.2.16, 3.2.2.9
   H2O + 5-Methylthioadenosine <=> Adenine + 5-Methylthio-D-ribose  (cytosol)
   Genes: AOA14_RS10865

14. S-Adenosyl-L-homocysteine homocysteinylribohydrolase, EC 3.2.2.9
   H2O + S-Adenosyl-homocysteine <=> Adenine + S-Ribosylhomocysteine  (cytosol)
   Genes: AOA14_RS10865

15. ATP:S5-methyl-5-thio-D-ribose 1-phosphotransferase, EC 2.7.1.100
   ATP + 5-Methylthio-D-ribose <=> ADP + H+ + methylthioribose-1-phosphate  (cytosol)
   Genes: AOA14_RS11050

16. O-Succinyl-L-homoserine succinate-lyase (deaminating; 2-oxobutanoate-forming), EC 2.5.1.48, 4.3.1.-
   H2O + O-Succinyl-L-homoserine => NH3 + Succinate + H+ + 2-Oxobutyrate  (cytosol)
   Genes: AOA14_RS12200

17. Acetyl-CoA:L-homoserine O-acetyltransferase, EC 2.3.1.31
   Acetyl-CoA + L-Homoserine => CoA + O-Acetyl-L-homoserine  (cytosol)
   Genes: AOA14_RS07545 and AOA14_RS16935